AGORA2 Escherichia coli KTE28: Pentose and glucuronate interconversions
Organism: Escherichia coli KTE28
31 reactions and 57 genes.

- 2-Dehydro-3-deoxy-L-pentonate <-> glycolaldehyde + Pyruvate in the cytosol. 2-dehydro-3-deoxy-D-pentonate aldolase, encoded by WP_001116468.1 or WP_001198717.1.
- 2-Dehydro-3-deoxy-D-fuconate <-> (R)-lactaldehyde + Pyruvate in the cytosol. 2-Dehydro-3-deoxy-D-fuconate glycolaldehyde, encoded by WP_001116468.1 or WP_001198717.1.
- H+ + (R)-lactaldehyde + NADH <-> (R)-propane-1,2-diol + NAD+ in the cytosol. lacaldehyde reductase (R-propane-1,2-diol forming) (EC 1.1.1.77), encoded by WEO_RS08450 or WP_001527606.1.
- H+ + (R)-lactaldehyde + NADPH <-> (R)-propane-1,2-diol + NADP+ in the cytosol. Lacaldehyde reductase (R-propane-1,2-diol forming), NADPH (EC 1.1.1.21), encoded by WEO_RS12290.
- D-ribulose 5-phosphate(2-) <-> D-Arabinose 5-phosphate in the cytosol. arabinose-5-phosphate isomerase (EC 5.3.1.13), encoded by (WEO_RS07575 or WEO_RS08250 or WEO_RS06295) or WEO_RS08100.
- D-Arabinose + ATP <-> ADP + D-Arabinose 5-phosphate + H+ in the cytosol. ATP:D-arabinose 5-phosphotransferase, encoded by WEO_RS03805 or WP_001528027.1 or WEO_RS03055.
- D-Altronate -> 2-Dehydro-3-deoxy-D-gluconate + H2O in the cytosol. altronate hydrolase (EC 4.2.1.7), encoded by WP_001199372.1 or WEO_RS06775.
- 2-Dehydro-3-deoxy-D-gluconate + ATP -> 2-Dehydro-3-deoxy-D-gluconate 6-phosphate + ADP + H+ in the cytosol. 2-dehydro-3-deoxygluconokinase (EC 2.7.1.178, 2.7.1.45), encoded by WEO_RS03430 or WEO_RS04690.
- 2-Dehydro-3-deoxy-D-gluconate + NAD+ <-> 2,5-Diketo-3-deoxy-D-gluconate + H+ + NADH in the cytosol. 2-deoxy-D-gluconate 3-dehydrogenase, encoded by WEO_RS08105 or WP_000603518.1.
- L-arabinose <-> L-Ribulose in the cytosol. L-arabinose isomerase (EC 5.3.1.4), encoded by (WEO_RS22655 or WP_001526579.1) or (WEO_RS14465 or WP_001524741.1 or WEO_RS12070).
- 2-Deoxy-D-gluconate + NAD+ <-> 3-Dehydro-2-deoxy-D-gluconate + H+ + NADH in the cytosol. 2-deoxy-D-gluconate 3-dehydrogenase, encoded by WEO_RS08105 or WP_000603518.1.
- D-ribose <-> D-ribulose in the cytosol. D ribose aldose ketose isomerase, encoded by WEO_RS16770.
- L-Galactono-1,4-lactone + O2 <-> L-ascorbate + Hydrogen peroxide + H+ in the cytosol. L-Galactono-1,4-lactone:oxygen 3-oxidoreductase, encoded by WP_000853959.1.
- D-gluconate + NAD+ <-> 5-Dehydro-D-gluconate + H+ + NADH in the cytosol. D-Gluconate:NAD+ 5-oxidoreductase, encoded by WP_001523839.1.
- gamma-D-Galactonolactone + H2O <-> D-Galactonate + H+ in the cytosol. D-Galactono-1,4-lactone hydroxyacylhydrolase, encoded by WP_000635528.1.
- ATP + D-Galacturonate <-> ADP + D-Galacturonate 1-phosphate in the cytosol. ATP:D-galacturonate 1-phosphotransferase, encoded by WP_001295424.1.
- D-glucuronate <-> D-Fructuronate in the cytosol. glucuronate isomerase (D-glucuronate) (EC 5.3.1.12), encoded by (WP_000187442.1 or WEO_RS06770) or WP_001527227.1.
- D-Mannonate + NAD+ <-> D-Fructuronate + H+ + NADH in the cytosol. Mannonate oxidoreductase (EC 1.1.1.57), encoded by WEO_RS07200 or WP_000208180.1 or WEO_RS00475 or WEO_RS14620.
- D-Galacturonate <-> D-Tagaturonate in the cytosol. glucuronate isomerase (D-galacturonate) (EC 5.3.1.12), encoded by (WP_000187442.1 or WEO_RS06770) or WP_001527227.1.
- D-Altronate + NAD+ <-> H+ + NADH + D-Tagaturonate in the cytosol. tagaturonate reductase (EC 1.1.1.58), encoded by WP_000854638.1 or WEO_RS14715.
- 3-keto-L-gulonate-6-phosphate + H+ -> CO2 + L-Xylulose 5-phosphate in the cytosol. 3-keto-L-gulonate 6-phosphate decarboxylase (EC 4.1.1.85), encoded by WEO_RS01020.
- L-Ribulose 5-phosphate <-> L-Xylulose 5-phosphate in the cytosol. L-ribulose-5-phosphate 3-epimerase (EC 5.1.3.22, 5.-.-.-), encoded by 1169347.3.2309_38.peg or 1169347.3.3773_38.peg.
- D-Mannonate -> 2-Dehydro-3-deoxy-D-gluconate + H2O in the cytosol. D-mannonate hydrolyase (EC 4.2.1.8), encoded by WEO_RS00480 or WP_000438571.1.
- ATP + D-ribulose 5-phosphate(2-) <-> ADP + H+ + D-Ribulose 1,5-bisphosphate in the cytosol. ATP:D-ribulose-5-phosphate 1-phosphotransferase (EC 2.7.1.19), encoded by WP_001274684.1 or (WEO_RS23020 or WEO_RS01850).
- L-Ribulose 5-phosphate <-> D-xylulose 5-phosphate(2-) in the cytosol. L-ribulose-phosphate 4-epimerase (EC 5.1.3.4), encoded by WP_000893156.1 or WEO_RS22660 or WP_000888696.1.
- ATP + L-xylulose <-> ADP + H+ + L-Xylulose 1-phosphate in the cytosol. Rhamnulokinase (EC 2.7.1.5), encoded by WEO_RS02655 or WP_000144100.1.
- UDPglucose <-> H2O + UDP-4-dehydro-6-deoxy-D-glucose in the cytosol. UDP-glucose 4,6-hydro-lyase (UDP-4-dehydro-6-deoxy-D-glucose-forming), encoded by WEO_RS00480 or WP_000438571.1.
- H2O + 2 NAD+ + UDPglucose <-> 3 H+ + 2 NADH + UDP-D-glucuronate in the cytosol. UDPglucoseNAD+ oxidoreductase (EC 1.1.1.22), encoded by WEO_RS12170 or WP_000704798.1.
- aldehydo-D-xylose <-> D-xylulose in the cytosol. xylose isomerase (EC 5.3.1.5), encoded by (WEO_RS04495 or WP_001149592.1) or (WP_000789981.1 or WEO_RS02005).
- 3-dehydro-L-gulonate + NADP+ <-> (4R,5S)-4,5,6-trihydroxy-2,3-dioxohexanoate + H+ + NADPH in the cytosol. 3-Dehydro-L-gulonate:NAD+ 2-oxidoreductase (EC 1.1.1.130), encoded by WEO_RS04445 or WEO_RS04445.
- (4R,5S)-4,5,6-trihydroxy-2,3-dioxohexanoate + H+ + NADH -> 3-dehydro-L-gulonate + NAD+ in the cytosol. 2,3 dioxo-L-gulonate reductase (EC 1.1.1.-), encoded by WEO_RS04445 or WEO_RS04445.